SRR9274903.asm1 (Gibbons-Lab/2021_microbiome_course_data): Thiamine metabolism
Organism: an organism or community that the file does not name
4 reactions and 3 genes.
The model file names no subsystems; reactions are grouped by the subsystem or pathway that their identifiers have in BiGG, VMH, KEGG or MetaCyc, so a group may be only a fragment of its pathway.

1. 4 amino 5 hydroxymethyl 2 methylpyrimidine synthetase
   5-amino-1-(5-phospho-D-ribosyl)imidazole + 2 H+ → 4-Amino-5-hydroxymethyl-2-methylpyrimidine + Glycolaldehyde + Phosphate  (cytosol)
   Genes: k141_462_52
   MetaNetX MNXR95632

2. Thiamin phosphatase, EC 3.1.3.2
   H2O + Thiamin monophosphate → Phosphate + Thiamin  (cytosol)
   MetaNetX MNXR138861

3. Thiamine diphosphokinase, EC 2.7.6.2
   ATP + Thiamin → AMP + H+ + Thiamine diphosphate  (cytosol)
   Genes: k141_623_12
   MetaNetX MNXR138867

4. Thiazole synthesis from xylulose
   L-Cysteine + 1-deoxy-D-xylulose + Oxidized ferredoxin + L-Tyrosine → 4-Hydroxy-benzyl alcohol + 4-Methyl-5-(2-hydroxyethyl)-thiazole + CO2 + Reduced ferredoxin + H2O + 2 H+ + Ammonium + Pyruvate  (cytosol)
   Genes: k141_462_51
   MetaNetX MNXR104863